One subsystem of mergedModel (LewisLabUCSD/celegans_reconciliation), a genome-scale metabolic model of Caenorhabditis elegans: 11 reactions and 34 genes.

1. S-adenosyl-L-methionine:histone-L-lysine N6-methyltransferase
   S-Adenosyl-L-methionine + Histone-L-Lysine -> H+ + S-Adenosyl-L-homocysteine + Histone N6-methyl-L-lysine  (cytosol)
   Genes: (set-16 or lin-59 or (met-1 or set-12) or set-2 or met-2 or set-11 or mes-2 or set-23 or (dot-1.1 or dot-1.2 or dot-1.3 or dot-1.4 or dot-1.5) or set-4 or set-1) or (set-13 or set-15 or set-21 or set-32 or set-33 or set-6)
   Note: GENE_LIST: mes-2; lin-59; set-21; set-23; dot-1.4; dot-1.5; dot-1.2; dot-1.3; dot-1.1; set-15; set-16; set-11; set-12; set-13; met-1; met-2; set-32; set-33; set-2; set-1; set-6; set-4
Equation: [c] : amet + Nlys = Nmelys + ahcys + h

2. S-adenosyl-L-methionine:histone-L-lysine N6-methyltransferase (acting on monomethylated residues)
   S-Adenosyl-L-methionine + Histone N6-methyl-L-lysine -> H+ + S-Adenosyl-L-homocysteine + Histone N6,N6-dimethyl-L-lysine  (cytosol)
   Genes: (set-16 or lin-59 or (met-1 or set-12) or set-2 or met-2 or set-11 or mes-2 or set-23 or (dot-1.1 or dot-1.2 or dot-1.3 or dot-1.4 or dot-1.5) or set-4 or set-1) or (set-13 or set-15 or set-21 or set-32 or set-33 or set-6)
   Note: GENE_LIST: mes-2; lin-59; set-21; set-23; dot-1.4; dot-1.5; dot-1.2; dot-1.3; dot-1.1; set-15; set-16; set-11; set-12; set-13; met-1; met-2; set-32; set-33; set-2; set-1; set-6; set-4
Equation: [c] : Nmelys + amet = Ndmelys + ahcys + h

3. S-adenosyl-L-methionine:histone-L-lysine N6-methyltransferase (acting on dimethylated residues)
   S-Adenosyl-L-methionine + Histone N6,N6-dimethyl-L-lysine -> H+ + S-Adenosyl-L-homocysteine + Histone N6,N6,N6-trimethyl-L-lysine  (cytosol)
   Genes: (set-16 or lin-59 or (met-1 or set-12) or set-2 or met-2 or set-11 or mes-2 or set-23 or (dot-1.1 or dot-1.2 or dot-1.3 or dot-1.4 or dot-1.5) or set-4 or set-1) or (set-13 or set-15 or set-21 or set-32 or set-33 or set-6)
   Note: GENE_LIST: mes-2; lin-59; set-21; set-23; dot-1.4; dot-1.5; dot-1.2; dot-1.3; dot-1.1; set-15; set-16; set-11; set-12; set-13; met-1; met-2; set-32; set-33; set-2; set-1; set-6; set-4
Equation: [c] : Ndmelys + amet = Ntmelys + ahcys + h

4. Protein N6,N6,N6-trimethyl-L-lysine demand
   Histone N6,N6,N6-trimethyl-L-lysine ->  (cytosol)
   Genes: NA
   Note: GENE_LIST:
Equation: Ntmelys[c] =

5. protein-N6,N6-dimethyl-L-lysine,2-oxoglutarate:oxygen oxidoreductase
   2-Oxoglutarate + O2 + Histone N6,N6-dimethyl-L-lysine -> CO2 + Histone N6-methyl-L-lysine + Succinate + Formaldehyde  (cytosol)
   Genes: jhdm-1
   Note: GENE_LIST: jhdm-1
Equation: [c] : Ndmelys + akg + o2 = Nmelys + succ + fald + co2

6. protein-N6-methyl-L-lysine,2-oxoglutarate:oxygen oxidoreductase
   2-Oxoglutarate + O2 + Histone N6-methyl-L-lysine -> CO2 + Histone-L-Lysine + Succinate + Formaldehyde  (cytosol)
   Genes: jhdm-1
   Note: GENE_LIST: jhdm-1
Equation: [c] : Nmelys + akg + o2 = Nlys + succ + fald + co2

7. Acetyl-CoA:histone acetyltransferase
   Acetyl-CoA + Histone-L-Lysine <-> H+ + CoA + Histone N6-acetyl-L-lysine  (cytosol)
   Genes: ((C49F5.5 or cbp-1) or lsy-12 or mys-1 or oga-1 or hat-1 or elpc-3 or mys-2 or pcaf-1) or mys-4
   Note: GENE_LIST: pcaf-1; oga-1; C49F5.5; elpc-3; cbp-1; mys-4; mys-2; mys-1; hat-1; lsy-12
Equation: [c] : accoa + Nlys = coa + Naclys + h

8. acetylhistone sink
   Histone N6-acetyl-L-lysine ->  (cytosol)
   Genes: NA
   Note: GENE_LIST:
Equation: Naclys[c] =

9. non-methylated histone sink
   Histone-L-Lysine ->  (cytosol)
   Genes: NA
   Note: GENE_LIST:
Equation: Nlys[c] =

10. methylated histone sink
   Histone N6-methyl-L-lysine ->  (cytosol)
   Genes: NA
   Note: GENE_LIST:
Equation: Nmelys[c] =

11. Protein N6,N6-dimethyl-L-lysine sink
   Histone N6,N6-dimethyl-L-lysine ->  (cytosol)
   Genes: NA
   Note: GENE_LIST:
Equation: Ndmelys[c] =

Subsystem: Histone modification